A KEGG organism pathway
Organism: Fragaria vesca (woodland strawberry) (Eukaryotes > Plants > Eudicots > Rose family) (part 3 of 5)
Projected from a reference pathway through KEGG orthologs, so not all of it need apply to this organism.

Reaction sequence 38 (genes listed for only part of it):
Step 4: 3''-Deamino-3''-oxonicotianamine <=> 2'-Deoxymugineic acid. 2'-Deoxymugineic acid + NAD+ <=> 3''-Deamino-3''-oxonicotianamine + NADH + H+ (R07141, EC 1.1.1.285). Catalysed by 3''-deamino-3''-oxonicotianamine reductase: 101296486, 101301356, 101301640, 101307287, 101312153, 101313111, 101313125. Alternatively: 2'-Deoxymugineic acid + NADP+ <=> 3''-Deamino-3''-oxonicotianamine + NADPH + H+ (R07142, EC 1.1.1.285). Catalysed by 3''-deamino-3''-oxonicotianamine reductase: 101296486, 101301356, 101301640, 101307287, 101312153, 101313111, 101313125.
Step 5: 2'-Deoxymugineic acid <=> Mugineic acid. Reaction R07185. No gene is listed for this step.
Step 6: Mugineic acid <=> 3-Epihydroxymugineic acid. Reaction R07186. No gene is listed for this step.
Step 7: From the product of step 4: 2'-Deoxymugineic acid <=> 3-Epihydroxy-2'-deoxymugineic acid. Reaction R07187. No gene is listed for this step.
Step 8: 3-Epihydroxy-2'-deoxymugineic acid <=> 3-Epihydroxymugineic acid. Reaction R12826. No gene is listed for this step.

Reaction sequence 39:
Step 1: Chorismate <=> Prephenate. Reaction R01715 (101296095, 101298195, 101305282), as in step 1 of reaction sequence 31.
Step 2: Prephenate <=> Phenylpyruvate. Prephenate <=> Phenylpyruvate + H2O + CO2 (R01373, EC 4.2.1.51, 4.2.1.91). Catalysed by arogenate/prephenate dehydratase: 101295397, 101299360, 101304171.
Step 3: Phenylpyruvate <=> L-Phenylalanine. L-Phenylalanine + 2-Oxoglutarate <=> Phenylpyruvate + L-Glutamate (R00694, EC 2.6.1.1, 2.6.1.5, 2.6.1.9). Catalysed by aspartate aminotransferase, chloroplastic: 101292666; tyrosine aminotransferase: 101295974, 101305385, 101306248; histidinol-phosphate aminotransferase: 101311613; aspartate aminotransferase, cytoplasmic: 101309212, 101309790; aspartate aminotransferase, mitochondrial: 101311687; bifunctional aspartate aminotransferase and glutamate/aspartate-prephenate aminotransferase: 101298618.

Reaction sequence 40 (genes listed for only part of it):
Step 1: L-Tryptophan <=> Tryptamine. L-Tryptophan <=> Tryptamine + CO2 (R00685, EC 4.1.1.105, 4.1.1.28). Catalysed by aromatic-L-amino-acid/L-tryptophan decarboxylase: 101305252, 101305546, 101314251.
Step 2: Tryptamine <=> Serotonin. Reaction R12659. No gene is listed for this step.
Step 3: Serotonin <=> N-Acetylserotonin. Acetyl-CoA + Serotonin <=> CoA + N-Acetylserotonin (R02911, EC 2.3.1.87). Catalysed by aralkylamine N-acetyltransferase: 101296483, 101299392.
Step 4: N-Acetylserotonin <=> Melatonin. S-Adenosyl-L-methionine + N-Acetylserotonin <=> S-Adenosyl-L-homocysteine + Melatonin (R03130, EC 2.1.1.4). Catalysed by caffeic acid 3-O-methyltransferase / acetylserotonin O-methyltransferase / flavone 3'-O-methyltransferase: 101294295, 101296734, 101308514; acetylserotonin O-methyltransferase, plant: 101297500, 101308058, 101309732, 101313436, 101314675.

Reaction sequence 41 (genes listed for only part of it):
Step 1: Naringenin <=> Dihydrokaempferol. Naringenin + 2-Oxoglutarate + Oxygen <=> Dihydrokaempferol + Succinate + CO2 (R02444, EC 1.14.11.9). Catalysed by naringenin 3-dioxygenase: 101300182.
Step 2: Dihydrokaempferol <=> cis-3,4-Leucopelargonidin. Reaction R03123. No gene is listed for this step.
Step 3: cis-3,4-Leucopelargonidin <=> Pelargonidin. cis-3,4-Leucopelargonidin + 2-Oxoglutarate + Oxygen <=> Pelargonidin + Succinate + CO2 + 2 H2O (R04276, EC 1.14.20.4). Catalysed by anthocyanidin synthase: 101308284.

Reaction sequence 42:
Step 1: p-Coumaroyl-CoA <=> Isoliquiritigenin. p-Coumaroyl-CoA + 3 Malonyl-CoA + NADPH + H+ <=> Isoliquiritigenin + 4 CoA + 3 CO2 + NADP+ + H2O (R06568, EC 2.3.1.170). Catalysed by chalcone synthase: 101298162, 101298456.
Step 2: Isoliquiritigenin <=> Liquiritigenin (R06556, EC 5.5.1.6). Catalysed by chalcone isomerase: 101292744, 101305307.

Further reactions:
  trans,trans-Farnesyl diphosphate <=> Presqualene diphosphate. 2 trans,trans-Farnesyl diphosphate <=> Diphosphate + Presqualene diphosphate (R00702, EC 2.5.1.21). Catalysed by farnesyl-diphosphate farnesyltransferase: 101299914.
  Presqualene diphosphate <=> Squalene. Presqualene diphosphate + NADPH + H+ <=> Diphosphate + Squalene + NADP+ (R02872, EC 2.5.1.21). Catalysed by farnesyl-diphosphate farnesyltransferase: 101299914.
  Squalene <=> (S)-2,3-Epoxysqualene. Squalene + Oxygen + [Reduced NADPH---hemoprotein reductase] <=> (S)-2,3-Epoxysqualene + [Oxidized NADPH---hemoprotein reductase] + H2O (R02874, EC 1.14.14.17). Catalysed by squalene monooxygenase: 101296607, 101297207, 101301827, 101311715, 101312297, 101312586, 101313166, 101313461.
  Lanosterol <=> 4,4-Dimethyl-5alpha-cholesta-8,14,24-trien-3beta-ol. Lanosterol + 3 [Reduced NADPH---hemoprotein reductase] + 3 Oxygen <=> 4,4-Dimethyl-5alpha-cholesta-8,14,24-trien-3beta-ol + Formate + 3 [Oxidized NADPH---hemoprotein reductase] + 4 H2O (R05640, EC 1.14.14.154). Catalysed by sterol 14alpha-demethylase: cyp51.
  4,4-Dimethyl-5alpha-cholesta-8,14,24-trien-3beta-ol <=> 14-Demethyllanosterol. 14-Demethyllanosterol + NADP+ <=> 4,4-Dimethyl-5alpha-cholesta-8,14,24-trien-3beta-ol + NADPH + H+ (R05639, EC 1.3.1.70). Catalysed by Delta14-sterol reductase: 101306832.
  Zymosterol <=> Fecosterol. S-Adenosyl-L-methionine + Zymosterol <=> S-Adenosyl-L-homocysteine + Fecosterol (R04427, EC 2.1.1.41). Catalysed by sterol 24-C-methyltransferase: 101293342.
  Vindoline + Catharanthine <=> 3',4'-Anhydrovinblastine (R05858). Catalysed by peroxidase PRX1: 101310766.
  (S)-Scoulerine <=> Isocorypalmine. S-Adenosyl-L-methionine + (S)-Scoulerine <=> S-Adenosyl-L-homocysteine + Isocorypalmine (R03835, EC 2.1.1.117). Catalysed by (S)-scoulerine 9-O-methyltransferase: 101292538, 101314449.
  Isopentenyl phosphate <=> Isopentenyl diphosphate. ATP + Isopentenyl phosphate <=> ADP + Isopentenyl diphosphate (R10093, EC 2.7.4.26). Catalysed by isopentenyl phosphate kinase: 101295219.
  (S)-2,3-Epoxysqualene <=> beta-Amyrin (R06469, EC 5.4.99.39). Catalysed by beta-amyrin synthase: 101300752, 101305573, 101311150.
  beta-Amyrin <=> Oleanolic acid. beta-Amyrin + 3 Oxygen + 3 [Reduced NADPH---hemoprotein reductase] <=> Oleanolic acid + 3 [Oxidized NADPH---hemoprotein reductase] + 4 H2O (R10924, EC 1.14.14.126). Catalysed by beta-amyrin 28-monooxygenase: 101291154, 101291788, 101291806, 101292094, 101293769, 101296436, 101299517, 101299572, 101301540, 101302728, 101306530, 101307150, 101315239.
  (+)-Pinoresinol <=> Lariciresinol. Lariciresinol + NADP+ <=> (+)-Pinoresinol + NADPH + H+ (R10225, EC 1.23.1.1). Catalysed by pinoresinol/lariciresinol reductase: 101307211, 101307794, 105351891.
  Lariciresinol <=> Secoisolariciresinol. Secoisolariciresinol + NADP+ <=> Lariciresinol + NADPH + H+ (R10226, EC 1.23.1.2). Catalysed by pinoresinol/lariciresinol reductase: 101307211, 101307794, 105351891.
  4-Hydroxybenzoate + all-trans-Polyprenyl diphosphate <=> 4-Hydroxy-3-polyprenylbenzoate. all-trans-Polyprenyl diphosphate + 4-Hydroxybenzoate <=> 4-Hydroxy-3-polyprenylbenzoate + Diphosphate (R05000, EC 2.5.1.39). Catalysed by 4-hydroxybenzoate polyprenyltransferase: 101292017.
  2-Methoxy-6-all-trans-polyprenyl-1,4-benzoquinol <=> 5-Methoxy-2-methyl-3-(all-trans-polyprenyl)benzene-1,4-diol. S-Adenosyl-L-methionine + 2-Methoxy-6-all-trans-polyprenyl-1,4-benzoquinol <=> S-Adenosyl-L-homocysteine + 5-Methoxy-2-methyl-3-(all-trans-polyprenyl)benzene-1,4-diol (R09737, EC 2.1.1.201). Catalysed by 2-methoxy-6-polyprenyl-1,4-benzoquinol methylase: 101312334.
  3,4-Dihydroxy-L-phenylalanine <=> 4,5-seco-Dopa. 3,4-Dihydroxy-L-phenylalanine + Oxygen <=> 4,5-seco-Dopa (R08836, EC 1.13.11.-). Catalysed by 4,5-DOPA dioxygenase extradiol: 101307411, 105352139.
  Indoleglycerol phosphate <=> Indole. Indoleglycerol phosphate <=> Indole + D-Glyceraldehyde 3-phosphate (R02340, EC 4.2.1.20). Catalysed by tryptophan synthase alpha chain: 101298079, 101299877, 101300159; tryptophan synthase beta chain: 101300988; tryptophan synthase beta chain: 101298443.
  Formononetin <=> 2'-Hydroxyformononetin. Formononetin + [Reduced NADPH---hemoprotein reductase] + Oxygen <=> 2'-Hydroxyformononetin + [Oxidized NADPH---hemoprotein reductase] + H2O (R06560, EC 1.14.14.89, 1.14.14.90). Catalysed by isoflavone/4'-methoxyisoflavone 2'-hydroxylase: 101304511, 101305403, 101305693.
  Canthaxanthin <=> Phoenicoxanthin. Canthaxanthin + 2 Reduced ferredoxin + H+ + Oxygen <=> Phoenicoxanthin + 2 Oxidized ferredoxin + H2O (R07568, EC 1.14.15.24). Catalysed by beta-carotene 3-hydroxylase: 101291246, 101308227.
  Phoenicoxanthin <=> Astaxanthin. Phoenicoxanthin + 2 Reduced ferredoxin + H+ + Oxygen <=> Astaxanthin + 2 Oxidized ferredoxin + H2O (R07572, EC 1.14.15.24). Catalysed by beta-carotene 3-hydroxylase: 101291246, 101308227.
  L-Arogenate <=> L-Phenylalanine. L-Arogenate <=> L-Phenylalanine + H2O + CO2 (R00691, EC 4.2.1.51, 4.2.1.91). Catalysed by arogenate/prephenate dehydratase: 101295397, 101299360, 101304171.
  L-Glutamate + L-Cysteine => gamma-L-Glutamyl-L-cysteine. ATP + L-Glutamate + L-Cysteine <=> ADP + Orthophosphate + gamma-L-Glutamyl-L-cysteine (R00894, EC 6.3.2.2). Catalysed by glutamate---cysteine ligase: 101304382.
  (S)-2,3-Epoxysqualene <=> Lupeol (R06466, EC 5.4.99.41). Catalysed by lupeol synthase: 101308521.
  beta-Sitosterol <=> Stigmasterol. beta-Sitosterol + NADPH + H+ + Oxygen <=> Stigmasterol + NADP+ + 2 H2O (R07489, EC 1.14.19.41). Catalysed by sterol 22-desaturase: 105350241.
  24-Methylenecholesterol <=> 24-epi-Campesterol. 24-Methylenecholesterol + NADPH + H+ <=> 24-epi-Campesterol + NADP+ (R11096, EC 1.3.1.-). Catalysed by Delta24-sterol reductase: 101295708.
  24-epi-Campesterol <=> Brassicasterol. 24-epi-Campesterol + NADPH + H+ + Oxygen <=> Brassicasterol + NADP+ + 2 H2O (R11097, EC 1.14.19.41). Catalysed by sterol 22-desaturase: 105350241.
  Campest-4-en-3-one <=> 5alpha-Campestan-3-one. Campest-4-en-3-one + NADPH + H+ <=> 5alpha-Campestan-3-one + NADP+ (R07429, EC 1.3.1.22). Catalysed by steroid 5-alpha-reductase: 101295242.
  Campestanol <=> 6-Deoxocathasterone. Campestanol + Oxygen + [Reduced NADPH---hemoprotein reductase] <=> 6-Deoxocathasterone + [Oxidized NADPH---hemoprotein reductase] + H2O (R07454, EC 1.14.14.178). Catalysed by steroid 22S-hydroxylase: 101304220; steroid 22S-hydroxylase: 101296274, 101308903.
  6-Deoxocathasterone <=> 6-Deoxoteasterone. 6-Deoxocathasterone + Oxygen <=> 6-Deoxoteasterone + H2O (R07448, EC 1.14.-.-). Catalysed by 3-epi-6-deoxocathasterone 23-monooxygenase: 101302700; 3-epi-6-deoxocathasterone 23-monooxygenase: 101297721.
  6-Deoxoteasterone <=> 3-Dehydro-6-deoxoteasterone. 6-Deoxoteasterone + [Reduced NADPH---hemoprotein reductase] + Oxygen <=> 3-Dehydro-6-deoxoteasterone + [Oxidized NADPH---hemoprotein reductase] + 2 H2O (R12965, EC 1.14.19.79). Catalysed by 3beta,22alpha-dihydroxysteroid 3-dehydrogenase: 101301332.
  6-Oxocampestanol <=> Cathasterone. 6-Oxocampestanol + Oxygen + NADPH <=> Cathasterone + NADP+ + H2O (R07430, EC 1.14.13.-). Catalysed by steroid 22S-hydroxylase: 101304220.
  Cathasterone <=> Teasterone. Cathasterone + Oxygen + Reduced acceptor <=> Teasterone + H2O + Acceptor (R07431, EC 1.14.-.-). Catalysed by 3-epi-6-deoxocathasterone 23-monooxygenase: 101302700; 3-epi-6-deoxocathasterone 23-monooxygenase: 101297721.
  Typhasterol <=> Castasterone. Typhasterol + NADPH + H+ + Oxygen <=> Castasterone + NADP+ + H2O (R07470, EC 1.14.-.-). Catalysed by typhasterol/6-deoxotyphasterol 2alpha-hydroxylase: 101301219, 101301702.
  trans,trans-Farnesyl diphosphate <=> ditrans,polycis-Polyprenyl diphosphate. trans,trans-Farnesyl diphosphate + n Isopentenyl diphosphate <=> ditrans,polycis-Polyprenyl diphosphate + n Diphosphate (R05556, EC 2.5.1.87). Catalysed by ditrans,polycis-polyprenyl diphosphate synthase: 101301132, 101301422, 101301779, 101301857, 101307740, 101313933.
  trans,trans-Farnesyl diphosphate <=> alpha-Farnesene. trans,trans-Farnesyl diphosphate <=> alpha-Farnesene + Diphosphate (R08696, EC 4.2.3.46). Catalysed by alpha-farnesene synthase: 101301453.
  trans,trans-Farnesyl diphosphate <=> S-Farnesyl protein. trans,trans-Farnesyl diphosphate + Protein-cysteine <=> S-Farnesyl protein + Diphosphate (R09844, EC 2.5.1.58). Catalysed by protein farnesyltransferase subunit beta: 101293216; protein farnesyltransferase/geranylgeranyltransferase type-1 subunit alpha: 101314529.
  S-Farnesyl protein <=> Protein C-terminal S-farnesyl-L-cysteine. S-Farnesyl protein + H2O <=> Protein C-terminal S-farnesyl-L-cysteine + Peptide (R09845, EC 3.4.24.84). Catalysed by STE24 endopeptidase: 101307257, 101312088, 101312381; intramembrane prenyl-peptidase: 101296682.
  Protein C-terminal S-farnesyl-L-cysteine <=> Protein C-terminal S-farnesyl-L-cysteine methyl ester. S-Adenosyl-L-methionine + Protein C-terminal S-farnesyl-L-cysteine <=> S-Adenosyl-L-homocysteine + Protein C-terminal S-farnesyl-L-cysteine methyl ester (R04496, EC 2.1.1.100). Catalysed by protein-S-isoprenylcysteine O-methyltransferase: 101310986.
  Farnesylcysteine <=> 2-trans,6-trans-Farnesal. Farnesylcysteine + Oxygen + H2O <=> 2-trans,6-trans-Farnesal + L-Cysteine + Hydrogen peroxide (R09562, EC 1.8.3.5, 1.8.3.6). Catalysed by prenylcysteine oxidase / farnesylcysteine lyase: 101303553.
  Protein C-terminal S-farnesyl-L-cysteine <=> Protein C-terminal S-farnesyl-L-cysteine methyl ester. Protein C-terminal S-farnesyl-L-cysteine + Methanol <=> Protein C-terminal S-farnesyl-L-cysteine methyl ester + H2O (R09846, EC 3.1.1.-). Catalysed by prenylcysteine alpha-carboxyl methylesterase: 101292996, 101296126.
  Lanosterol <=> 4,4-Dimethyl-5alpha-cholesta-8,14,24-trien-3beta-ol. Lanosterol + 6 Reduced ferredoxin + 6 H+ + 3 Oxygen <=> 4,4-Dimethyl-5alpha-cholesta-8,14,24-trien-3beta-ol + Formate + 6 Oxidized ferredoxin + 4 H2O (R12323, EC 1.14.15.36). Catalysed by sterol 14alpha-demethylase: cyp51.
  Zymosterol <=> 5alpha-Cholest-8-en-3beta-ol. Zymosterol + NADPH + H+ <=> 5alpha-Cholest-8-en-3beta-ol + NADP+ (R07498, EC 1.3.1.72). Catalysed by Delta24-sterol reductase: 101295708.
  Acyl-carrier protein + Malonyl-CoA <=> Malonyl-[acyl-carrier protein]. Malonyl-CoA + Acyl-carrier protein <=> CoA + Malonyl-[acyl-carrier protein] (R01626, EC 2.3.1.39). Catalysed by [acyl-carrier-protein] S-malonyltransferase: 101307471.
  Acetyl-CoA + Oxaloacetate <=> Citrate. ATP + Citrate + CoA <=> ADP + Orthophosphate + Acetyl-CoA + Oxaloacetate (R00352, EC 2.3.3.8). Catalysed by ATP citrate (pro-S)-lyase: 101306899, 101307981, 101315039.
  Acetyl-CoA <=> Malonyl-CoA. ATP + Acetyl-CoA + HCO3- <=> ADP + Orthophosphate + Malonyl-CoA (R00742, EC 6.4.1.2). Catalysed by acetyl-CoA carboxylase, biotin carboxylase subunit: 101306237; acetyl-CoA carboxylase carboxyl transferase subunit alpha: 101299334, 101311297; acetyl-CoA carboxylase carboxyl transferase subunit beta: accD (10251528); acetyl-CoA carboxylase biotin carboxyl carrier protein: 101296789; acetyl-CoA carboxylase / biotin carboxylase 1: 101304097.
  Acetaldehyde <=> Acetate. Acetaldehyde + NAD+ + H2O <=> Acetate + NADH + H+ (R00710, EC 1.2.1.3). Catalysed by aldehyde dehydrogenase (NAD+): 101298221, 101309287, 101310892, 101311183, 101311533, 101313059; aldehyde dehydrogenase family 7 member A1: 101298824.
  Acetate <=> Acetyl-CoA. ATP + Acetate + CoA <=> AMP + Diphosphate + Acetyl-CoA (R00235, EC 6.2.1.1). Catalysed by acetyl-CoA synthetase: 101307610; acetate/butyrate---CoA ligase: 101314929.
  Propanoyl-CoA + Acetyl-CoA <=> 2-Methylacetoacetyl-CoA. Propanoyl-CoA + Acetyl-CoA <=> CoA + 2-Methylacetoacetyl-CoA (R00927, EC 2.3.1.16). Catalysed by acetyl-CoA acyltransferase 1: 101292296, 101301154.
  cis-beta-D-Glucosyl-2-hydroxycinnamate <=> cis-2-Hydroxycinnamate. cis-beta-D-Glucosyl-2-hydroxycinnamate + H2O <=> cis-2-Hydroxycinnamate + D-Glucose (R04998, EC 3.2.1.21). Catalysed by beta-glucosidase: 101290740, 101290754, 101291030, 101292823, 101296690, 101297272, 101300134, 101300431, 101300711, 101303713, 101306214, 101307288, 101307573, 101308031, 101310768, 101315216; beta-glucosidase: 101296718, 101299659, 101301952, 101305668, 101305763, 101311178, 101311312, 101313585; beta-glucosidase: 101312349, 101312635, 101312701.
  trans-Cinnamate <=> Cinnamoyl-CoA. ATP + trans-Cinnamate + CoA <=> AMP + Diphosphate + Cinnamoyl-CoA (R02255, EC 6.2.1.12). Catalysed by 4-coumarate--CoA ligase: 101291845, 101296522, 101297466, 101299638, 101304567, 101304645, 101312548, 101313178.
  Cinnamoyl-CoA <=> p-Coumaroyl-CoA. Cinnamoyl-CoA + [Reduced NADPH---hemoprotein reductase] + Oxygen <=> p-Coumaroyl-CoA + [Oxidized NADPH---hemoprotein reductase] + H2O (R08815, EC 1.14.14.91). Catalysed by trans-cinnamate 4-monooxygenase: 101294342, 101306528.
  p-Coumaroyl-CoA <=> p-Coumaroyl quinic acid. p-Coumaroyl-CoA + Quinate <=> CoA + p-Coumaroyl quinic acid (R07432, EC 2.3.1.133). Catalysed by shikimate O-hydroxycinnamoyltransferase: 101290723, 101291126, 101291593, 101291888, 101292180, 101292475, 101292765, 101293257, 101295724, 101298438, 101299970, 101303591, 101303883, 101305333, 101305857, 101306124, 101309938, 101311200, 101311694, 101315202, 105352991.
  p-Coumaroyl quinic acid <=> Chlorogenate. p-Coumaroyl quinic acid + [Reduced NADPH---hemoprotein reductase] + Oxygen <=> Chlorogenate + [Oxidized NADPH---hemoprotein reductase] + H2O (R04342, EC 1.14.14.96). Catalysed by 5-O-(4-coumaroyl)-D-quinate 3'-monooxygenase: 101310387.
  Caffeoyl-CoA <=> Chlorogenate. Caffeoyl-CoA + Quinate <=> CoA + Chlorogenate (R01945, EC 2.3.1.133). Catalysed by shikimate O-hydroxycinnamoyltransferase: 101290723, 101291126, 101291593, 101291888, 101292180, 101292475, 101292765, 101293257, 101295724, 101298438, 101299970, 101303591, 101303883, 101305333, 101305857, 101306124, 101309938, 101311200, 101311694, 101315202, 105352991.
  Caffeoyl-CoA <=> Eriodictyol chalcone. Caffeoyl-CoA + 3 Malonyl-CoA <=> Eriodictyol chalcone + 4 CoA + 3 CO2 (R07988, EC 2.3.1.74). Catalysed by chalcone synthase: 101298162, 101298456.
  Very-long-chain acyl-CoA + Malonyl-CoA <=> Very-long-chain 3-oxoacyl-CoA. Very-long-chain acyl-CoA + Malonyl-CoA <=> Very-long-chain 3-oxoacyl-CoA + CO2 + CoA (R10825, EC 2.3.1.199). Catalysed by 3-ketoacyl-CoA synthase: 101293199, 101294912, 101297691, 101298249, 101298755, 101305919, 101307175, 101307579, 101309137, 101310169, 101311234, 101312882, 101312957, 101313029, 101313171.
  Malonyl-CoA <=> Dodecanoyl-[acyl-carrier protein]. Malonyl-CoA + Acetyl-CoA <=> Dodecanoyl-[acyl-carrier protein] (R11671). Catalysed by 3-oxoacyl-[acyl-carrier protein] reductase: 101296854, 101298282, 101309825; enoyl-[acyl-carrier protein] reductase I: 101291943, 101303102; [acyl-carrier-protein] S-malonyltransferase: 101307471.
  4-Hydroxybenzoate + all-trans-Nonaprenyl diphosphate <=> 3-Nonaprenyl-4-hydroxybenzoate. all-trans-Nonaprenyl diphosphate + 4-Hydroxybenzoate <=> Diphosphate + 3-Nonaprenyl-4-hydroxybenzoate (R07273, EC 2.5.1.39). Catalysed by 4-hydroxybenzoate polyprenyltransferase: 101292017.
  (9Z,12Z,15Z)-Octadecatrienoic acid <=> 9(S)-HPOT. (9Z,12Z,15Z)-Octadecatrienoic acid + Oxygen <=> 9(S)-HPOT (R07864, EC 1.13.11.12). Catalysed by lipoxygenase: 101294042, 101298571, 101301208, 101301283, 101302634, 101302672, 101306996, 101311411, 105352790.
  9(S)-HPOT <=> 9,10-EOT. 9(S)-HPOT <=> 9,10-EOT + H2O (R07865, EC 4.2.1.92). Catalysed by hydroperoxide dehydratase: 101292090, 101304151, 101312801.
  9(S)-HPOT <=> 3,6-Nonadienal + 9-Oxononanoic acid. 9(S)-HPOT <=> 9-Oxononanoic acid + 3,6-Nonadienal (R07868). Catalysed by hydroperoxide lyase: 101298061.
  13(S)-HPOT <=> 3-Hexenal + 12-Oxo-9(Z)-dodecenoic acid. 13(S)-HPOT <=> 12-Oxo-9(Z)-dodecenoic acid + 3-Hexenal (R07870). Catalysed by hydroperoxide lyase: 101298061.
  3-Hexenal <=> 3-Hexenol. 3-Hexenal + NADH + H+ <=> 3-Hexenol + NAD+ (R10783, EC 1.1.1.1). Catalysed by alcohol dehydrogenase class-P: 101311060, 101311341.
  Mandelonitrile <=> Hydrogen cyanide. Mandelonitrile <=> Hydrogen cyanide + Benzaldehyde (R01767, EC 4.1.2.10). Catalysed by (R)-mandelonitrile lyase: 101298340, 101314080.
  L-Cysteine + Hydrogen cyanide <=> 3-Cyano-L-alanine. L-Cysteine + Hydrogen cyanide <=> Hydrogen sulfide + 3-Cyano-L-alanine (R03524, EC 4.4.1.9). Catalysed by L-3-cyanoalanine synthase/ cysteine synthase: 101292050.
  3-Cyano-L-alanine <=> L-Aspartate. 3-Cyano-L-alanine + 2 H2O <=> L-Aspartate + Ammonia (R00486, EC 3.5.5.4). Catalysed by beta-cyano-L-alanine hydratase/nitrilase: 101314432.
  L-Aspartate <=> Oxaloacetate. L-Aspartate + 2-Oxoglutarate <=> Oxaloacetate + L-Glutamate (R00355, EC 2.6.1.1). Catalysed by aspartate aminotransferase, chloroplastic: 101292666; aspartate aminotransferase, cytoplasmic: 101309212, 101309790; aspartate aminotransferase, mitochondrial: 101311687.
  Oxaloacetate <=> Phosphoenolpyruvate. ATP + Oxaloacetate <=> ADP + Phosphoenolpyruvate + CO2 (R00341, EC 4.1.1.49). Catalysed by phosphoenolpyruvate carboxykinase (ATP): 101296629, 101299905, 101302361, 101304515.
  Pyruvate <=> Phosphoenolpyruvate. ATP + Pyruvate <=> ADP + Phosphoenolpyruvate (R00200, EC 2.7.1.40). Catalysed by pyruvate kinase: 101291338, 101300952, 101300962, 101300965, 101303798, 101307487, 101310390, 101310779, 101311878.
  Pyruvate <=> Acetyl-CoA. Pyruvate + CoA + NAD+ <=> Acetyl-CoA + CO2 + NADH + H+ (R00209, EC 1.2.1.104). Catalysed by pyruvate dehydrogenase E1 component subunit alpha: 101296227, 101298701; pyruvate dehydrogenase E1 component subunit beta: 101296170, 101298203; dihydrolipoyl dehydrogenase: 101293278, 101312911; pyruvate dehydrogenase E2 component (dihydrolipoyllysine-residue acetyltransferase): 101291684, 101303160, 101308461, 101314585.
  Phenylacetothiohydroximate <=> Benzyl-desulfoglucosinolate. UDP-glucose + Phenylacetothiohydroximate <=> UDP + Desulfoglucotropeolin (R03213, EC 2.4.1.195). Catalysed by N-hydroxythioamide S-beta-glucosyltransferase: 101294357, 101298891, 101308673.
  Caffeate <=> Caffeoyl-CoA. ATP + Caffeate + CoA <=> AMP + Diphosphate + Caffeoyl-CoA (R01943, EC 6.2.1.12). Catalysed by 4-coumarate--CoA ligase: 101291845, 101296522, 101297466, 101299638, 101304567, 101304645, 101312548, 101313178.
  Caffeate <=> Ferulate. S-Adenosyl-L-methionine + Caffeate <=> S-Adenosyl-L-homocysteine + Ferulate (R03366, EC 2.1.1.68). Catalysed by caffeic acid 3-O-methyltransferase / acetylserotonin O-methyltransferase / flavone 3'-O-methyltransferase: 101294295, 101296734, 101308514.
  Ferulate <=> Feruloyl-CoA. ATP + Ferulate + CoA <=> AMP + Diphosphate + Feruloyl-CoA (R02194, EC 6.2.1.12). Catalysed by 4-coumarate--CoA ligase: 101291845, 101296522, 101297466, 101299638, 101304567, 101304645, 101312548, 101313178.
  5-Hydroxyferuloyl-CoA <=> 5-Hydroxyconiferaldehyde. 5-Hydroxyferuloyl-CoA + NADPH + H+ <=> 5-Hydroxyconiferaldehyde + CoA + NADP+ (R06569, EC 1.2.1.44). Catalysed by cinnamoyl-CoA reductase: 101302179.
  5-Hydroxyconiferaldehyde <=> 5-Hydroxyconiferyl alcohol. 5-Hydroxyconiferaldehyde + NADPH + H+ <=> 5-Hydroxyconiferyl alcohol + NADP+ (R06570, EC 1.1.1.195). Catalysed by cinnamyl-alcohol dehydrogenase: 101292655, 101299636, 101306559, 101309770, 101311931, 101314680; cinnamyl-alcohol dehydrogenase: 101294538, 101295982, 101306708, 101307289.
  5-Hydroxyconiferyl alcohol <=> Sinapyl alcohol. 5-Hydroxyconiferyl alcohol + S-Adenosyl-L-methionine <=> Sinapyl alcohol + S-Adenosyl-L-homocysteine (R06577, EC 2.1.1.68). Catalysed by caffeic acid 3-O-methyltransferase / acetylserotonin O-methyltransferase / flavone 3'-O-methyltransferase: 101294295, 101296734, 101308514.
  Sinapyl alcohol <=> Syringyl lignin (R03919, EC 1.11.1.7). Catalysed by peroxidase: 101291128, 101291358, 101292146, 101292401, 101292774, 101293677, 101294067, 101296138, 101296497, 101297323, 101297674, 101298258, 101298598, 101298940, 101299243, 101299281, 101299604, 101300056, 101300236, 101300728, 101301085, 101301628, 101301659, 101302201, 101302245, 101302460, 101302491, 101302562, 101303510, 101304160, 101304986, 101305841, 101305969, 101306112, 101306930, 101306982, 101306995, 101307000, 101307001, 101307278, 101307282, 101307292, 101308709, 101309303, 101309307, 101310043, 101310254, 101310392, 101310548, 101310594, 101310622, 101310766, 101311154, 101311439, 101311779, 101312090, 101312669, 101312694, 101313359, 101313615, 101313969, 101314263, 101314499, 101315430, 105350009, 105350677, 105350882; peroxiredoxin 6: 101291715.
  5-Hydroxyferuloyl-CoA <=> Sinapoyl-CoA. 5-Hydroxyferuloyl-CoA + S-Adenosyl-L-methionine <=> Sinapoyl-CoA + S-Adenosyl-L-homocysteine (R06578, EC 2.1.1.104). Catalysed by caffeoyl-CoA O-methyltransferase: 101295967, 101296965, 101297735, 101308793, 101309080, 101309377, 101311294, 101311417, 101312002, 105351761.
  Feruloyl-CoA <=> 6-Hydroxyferuloyl-CoA. Feruloyl-CoA + 2-Oxoglutarate + Oxygen <=> 6-Hydroxyferuloyl-CoA + Succinate + CO2 (R11549, EC 1.14.11.61). Catalysed by feruloyl-CoA 6-hydroxylase: 101291326.
  Scopoletin <=> Scopolin. UDP-glucose + Scopoletin <=> UDP + Scopolin (R03594, EC 2.4.1.128). Catalysed by scopoletin glucosyltransferase: 101296902, 101299316, 101301417, 101301997, 101304787, 101305089, 101305722, 101306252, 101306543, 105352714.
  Scopoletin <=> Fraxetin. Scopoletin + 2-Oxoglutarate + Oxygen <=> Fraxetin + Succinate + CO2 (R12222, EC 1.14.11.60). Catalysed by scopoletin 8-hydroxylase: 105350415.
  Fraxetin <=> Sideretin. Fraxetin + [Reduced NADPH---hemoprotein reductase] + Oxygen <=> Sideretin + [Oxidized NADPH---hemoprotein reductase] + H2O (R12223, EC 1.14.14.164). Catalysed by fraxetin 5-hydroxylase: 105350002.
  Ferulate <=> 5-Hydroxyferulic acid. Ferulate + NADPH + H+ + Oxygen <=> 5-Hydroxyferulic acid + NADP+ + H2O (R07440, EC 1.14.13.-). Catalysed by ferulate-5-hydroxylase: 101305825, 101307828.
  5-Hydroxyferulic acid <=> Sinapate. S-Adenosyl-L-methionine + 5-Hydroxyferulic acid <=> S-Adenosyl-L-homocysteine + Sinapate (R02379, EC 2.1.1.68). Catalysed by caffeic acid 3-O-methyltransferase / acetylserotonin O-methyltransferase / flavone 3'-O-methyltransferase: 101294295, 101296734, 101308514.
  Sinapate <=> Sinapoyl-CoA. ATP + Sinapate + CoA <=> AMP + Diphosphate + Sinapoyl-CoA (R02221, EC 6.2.1.12). Catalysed by 4-coumarate--CoA ligase: 101291845, 101296522, 101297466, 101299638, 101304567, 101304645, 101312548, 101313178.
  5-Hydroxyferulic acid <=> 5-Hydroxyferuloyl-CoA. 5-Hydroxyferulic acid + CoA + ATP <=> 5-Hydroxyferuloyl-CoA + AMP + Diphosphate (R06583, EC 6.2.1.12). Catalysed by 4-coumarate--CoA ligase: 101291845, 101296522, 101297466, 101299638, 101304567, 101304645, 101312548, 101313178.
  L-Tyrosine <=> 3,4-Dihydroxy-L-phenylalanine. Oxygen + 2 L-Tyrosine <=> 2 3,4-Dihydroxy-L-phenylalanine (R00031, EC 1.10.3.1). Catalysed by polyphenol oxidase: 101298208, 101299447, 101301080, 101301988, 101314061, 101314633.
  3,4-Dihydroxy-L-phenylalanine <=> Dopamine. 3,4-Dihydroxy-L-phenylalanine <=> Dopamine + CO2 (R02080, EC 4.1.1.28). Catalysed by aromatic-L-amino-acid/L-tryptophan decarboxylase: 101305252, 101305546, 101314251.
  Dopamine <=> 3,4-Dihydroxyphenylacetaldehyde. Dopamine + H2O + Oxygen <=> 3,4-Dihydroxyphenylacetaldehyde + Ammonia + Hydrogen peroxide (R04300, EC 1.4.3.21). Catalysed by primary-amine oxidase: 101298123, 101298418, 101303958, 101305686, 101307595, 101308463, 101309643, 101311140.
  L-Tyrosine <=> 3-(4-Hydroxyphenyl)pyruvate. L-Tyrosine + 2-Oxoglutarate <=> 3-(4-Hydroxyphenyl)pyruvate + L-Glutamate (R00734, EC 2.6.1.1, 2.6.1.5, 2.6.1.9). Catalysed by aspartate aminotransferase, chloroplastic: 101292666; tyrosine aminotransferase: 101295974, 101305385, 101306248; histidinol-phosphate aminotransferase: 101311613; aspartate aminotransferase, cytoplasmic: 101309212, 101309790; aspartate aminotransferase, mitochondrial: 101311687; bifunctional aspartate aminotransferase and glutamate/aspartate-prephenate aminotransferase: 101298618.
  L-Tyrosine <=> Tyramine. L-Tyrosine <=> Tyramine + CO2 (R00736, EC 4.1.1.28). Catalysed by aromatic-L-amino-acid/L-tryptophan decarboxylase: 101305252, 101305546, 101314251.
  Caffeic aldehyde <=> Caffeoyl-CoA. Caffeic aldehyde + CoA + NADP+ <=> Caffeoyl-CoA + NADPH + H+ (R01941, EC 1.2.1.44). Catalysed by cinnamoyl-CoA reductase: 101302179.
  Caffeic aldehyde <=> Caffeyl alcohol. Caffeic aldehyde + NADPH + H+ <=> Caffeyl alcohol + NADP+ (R06571, EC 1.1.1.195). Catalysed by cinnamyl-alcohol dehydrogenase: 101292655, 101299636, 101306559, 101309770, 101311931, 101314680.
  Caffeyl alcohol <=> Coniferyl alcohol. Caffeyl alcohol + S-Adenosyl-L-methionine <=> Coniferyl alcohol + S-Adenosyl-L-homocysteine (R06575, EC 2.1.1.68). Catalysed by caffeic acid 3-O-methyltransferase / acetylserotonin O-methyltransferase / flavone 3'-O-methyltransferase: 101294295, 101296734, 101308514.
  Coniferyl alcohol <=> Coniferin. UDP-glucose + Coniferyl alcohol <=> UDP + Coniferin (R02594, EC 2.4.1.111). Catalysed by coniferyl-alcohol glucosyltransferase: 101296671, 101311007, 101311585, 101311874, 101312164.
  Coniferyl alcohol <=> Guaiacyl lignin (R02596, EC 1.11.1.7). Catalysed by peroxidase: 101291128, 101291358, 101292146, 101292401, 101292774, 101293677, 101294067, 101296138, 101296497, 101297323, 101297674, 101298258, 101298598, 101298940, 101299243, 101299281, 101299604, 101300056, 101300236, 101300728, 101301085, 101301628, 101301659, 101302201, 101302245, 101302460, 101302491, 101302562, 101303510, 101304160, 101304986, 101305841, 101305969, 101306112, 101306930, 101306982, 101306995, 101307000, 101307001, 101307278, 101307282, 101307292, 101308709, 101309303, 101309307, 101310043, 101310254, 101310392, 101310548, 101310594, 101310622, 101310766, 101311154, 101311439, 101311779, 101312090, 101312669, 101312694, 101313359, 101313615, 101313969, 101314263, 101314499, 101315430, 105350009, 105350677, 105350882; peroxiredoxin 6: 101291715.
  Coniferyl alcohol <=> 5-Hydroxyconiferyl alcohol. Coniferyl alcohol + NADPH + H+ + Oxygen <=> 5-Hydroxyconiferyl alcohol + NADP+ + H2O (R06573, EC 1.14.13.-). Catalysed by ferulate-5-hydroxylase: 101305825, 101307828.
  Caffeic aldehyde <=> Coniferyl aldehyde. Caffeic aldehyde + S-Adenosyl-L-methionine <=> Coniferyl aldehyde + S-Adenosyl-L-homocysteine (R06574, EC 2.1.1.68). Catalysed by caffeic acid 3-O-methyltransferase / acetylserotonin O-methyltransferase / flavone 3'-O-methyltransferase: 101294295, 101296734, 101308514.
  Coniferyl aldehyde <=> Ferulate. Coniferyl aldehyde + H2O + NAD+ <=> Ferulate + NADH + H+ (R05700, EC 1.2.1.68). Catalysed by coniferyl-aldehyde dehydrogenase: 101300274, 101300557, 101300842, 101301128.
  Coniferyl aldehyde <=> Ferulate. Coniferyl aldehyde + H2O + NADP+ <=> Ferulate + NADPH + H+ (R05701, EC 1.2.1.68). Catalysed by coniferyl-aldehyde dehydrogenase: 101300274, 101300557, 101300842, 101301128.
  4-Coumaryl alcohol <=> 4-Hydroxycinnamyl alcohol 4-D-glucoside. UDP-glucose + 4-Coumaryl alcohol <=> UDP + 4-Hydroxycinnamyl alcohol 4-D-glucoside (R04005, EC 2.4.1.111). Catalysed by coniferyl-alcohol glucosyltransferase: 101296671, 101311007, 101311585, 101311874, 101312164.
  4-Coumaryl alcohol <=> p-Hydroxyphenyl lignin (R04007, EC 1.11.1.7). Catalysed by peroxidase: 101291128, 101291358, 101292146, 101292401, 101292774, 101293677, 101294067, 101296138, 101296497, 101297323, 101297674, 101298258, 101298598, 101298940, 101299243, 101299281, 101299604, 101300056, 101300236, 101300728, 101301085, 101301628, 101301659, 101302201, 101302245, 101302460, 101302491, 101302562, 101303510, 101304160, 101304986, 101305841, 101305969, 101306112, 101306930, 101306982, 101306995, 101307000, 101307001, 101307278, 101307282, 101307292, 101308709, 101309303, 101309307, 101310043, 101310254, 101310392, 101310548, 101310594, 101310622, 101310766, 101311154, 101311439, 101311779, 101312090, 101312669, 101312694, 101313359, 101313615, 101313969, 101314263, 101314499, 101315430, 105350009, 105350677, 105350882; peroxiredoxin 6: 101291715.
  5-O-Caffeoylshikimic acid <=> Caffeate. 5-O-Caffeoylshikimic acid + H2O <=> Caffeate + Shikimate (R10701, EC 3.1.1.-). Catalysed by caffeoylshikimate esterase: 101294795, 101306831, 101307630, 101313674, 101313700, 101313960.
  Sinapoyl aldehyde <=> Sinapoyl-CoA. Sinapoyl aldehyde + CoA + NADP+ <=> Sinapoyl-CoA + NADPH + H+ (R02220, EC 1.2.1.44). Catalysed by cinnamoyl-CoA reductase: 101302179.
  Sinapoyl aldehyde <=> Sinapate. Sinapoyl aldehyde + NAD+ + H2O <=> Sinapate + NADH + H+ (R07441, EC 1.2.1.68). Catalysed by coniferyl-aldehyde dehydrogenase: 101300274, 101300557, 101300842, 101301128.
  Sinapoyl aldehyde <=> Sinapate. Sinapoyl aldehyde + NADP+ + H2O <=> Sinapate + NADPH + H+ (R07442, EC 1.2.1.68). Catalysed by coniferyl-aldehyde dehydrogenase: 101300274, 101300557, 101300842, 101301128.
  Geranylgeranyl diphosphate <=> Phytyl diphosphate. Geranylgeranyl diphosphate + 3 H+ + 3 NADPH <=> Phytyl diphosphate + 3 NADP+ (R02063, EC 1.3.1.83). Catalysed by geranylgeranyl diphosphate/geranylgeranyl-bacteriochlorophyllide a reductase: 101303515, 101305804.
  Geranylgeranyl diphosphate <=> all-trans-Nonaprenyl diphosphate. Geranylgeranyl diphosphate + 5 Isopentenyl diphosphate <=> all-trans-Nonaprenyl diphosphate + 5 Diphosphate (R09251, EC 2.5.1.85). Catalysed by all-trans-nonaprenyl-diphosphate synthase: 101297041.
  ent-7alpha-Hydroxykaur-16-en-19-oic acid <=> 6beta,7beta-Dihydroxykaurenoic acid. ent-7alpha-Hydroxykaur-16-en-19-oic acid + [Reduced NADPH---hemoprotein reductase] + Oxygen <=> 6beta,7beta-Dihydroxykaurenoic acid + [Oxidized NADPH---hemoprotein reductase] + H2O (R06296, EC 1.14.14.107). Catalysed by ent-kaurenoic acid monooxygenase: 101296899, 101305225, 101305520, 101310426.
  all-trans-Neurosporene <=> beta-Zeacarotene (R04801, EC 5.5.1.19). Catalysed by lycopene beta-cyclase: 101295928.
  Dimethylallyl diphosphate <=> tRNA containing 6-isopentenyladenosine. Dimethylallyl diphosphate + tRNA adenine <=> Diphosphate + tRNA containing 6-isopentenyladenosine (R01122, EC 2.5.1.75). Catalysed by tRNA dimethylallyltransferase: 101306020, 101315403.
  cis-Zeatin <=> O-beta-D-Glucopyranosyl-cis-zeatin. UDP-glucose + cis-Zeatin <=> UDP + O-beta-D-Glucopyranosyl-cis-zeatin (R07260, EC 2.4.1.215). Catalysed by cis-zeatin O-glucosyltransferase: 101308780.

The pathway described above: Biosynthesis of secondary metabolites - Fragaria vesca (woodland strawberry)
KEGG pathway fve01110
